Glyoxylate and dicarboxylate metabolism in Campylobacter jejuni 32488
Subsystem of 1338035.3 (emmamglass/Bacterial_Pathogens_GENRE_Database), a genome-scale metabolic model of Campylobacter jejuni 32488. It holds 8 reactions and 17 genes.
The model file names no subsystems; reactions are grouped by the subsystem or pathway that their identifiers have in BiGG, VMH, KEGG or MetaCyc, so a group may be only a fragment of its pathway.
The model names genes by KEGG entries, such as cje:Cj1233. These are probably homologs, not this organism's own genes.

1. Phosphoglycolate Phosphatase, Glyoxysomal (rxn35247_c), EC 3.1.3.18
   2-Phosphoglycolate + H2O → Phosphate + Glycolate  (cytosol)
   Genes: cje:Cj1477c or cje:Cj1233

2. Glycolate dehydrogenase (NAD) (rxn34300_c), EC 1.1.1.26, 1.1.1.29, 1.1.99.14
   Glycolate + NAD ⇌ Glyoxalate + NADH + H+  (cytosol)
   Genes: cje:Cj0373

3. (S)-2-Hydroxy-Acid Oxidase (rxn34231_c), EC 1.1.3.15
   O2 + Glycolate → H2O2 + Glyoxalate  (cytosol)
   Genes: dhd:Dhaf_0706 or dao:Desac_0637 or cji:CJSA_1151 or ftq:RO31_1351 or cjp:A911_04780

4. CAT (rxn31381_c), EC 1.11.1.21, 1.11.1.6
   2 H2O2 → 2 H2O + O2  (cytosol)
   Genes: cjy:QZ67_01522

5. (2S)-ethylmalonyl-CoA epimerase (rxn16825_c), EC 5.1.99.1
   Ethylmalonyl-CoA ⇌ (2R)-ethylmalonyl-CoA  (cytosol)
   Genes: cjb:BN148_1301

6. Glycolaldehyde Dehydrogenase (rxn31785_c), EC 1.2.1.21
   H2O + NAD + Glycolaldehyde → NADH + 2 H+ + Glycolate  (cytosol)
   Genes: cjz:M635_06805

7. Formyltetrahydrofolate Hydrolase (rxn32194_c), EC 3.5.1.10
   H2O + 10-Formyltetrahydrofolate ⇌ Formate + H+ + Tetrahydrofolate  (cytosol)
   Genes: cje:Cj0790

8. Nad+ Oxidoreductase (rxn33328_c), EC 1.17.1.9, 1.2.1.2
   NAD + Formate → NADH + CO2  (cytosol)
   Genes: cje:Cj1511c or ars:ADJ73_15355 or chyo:CHH_1521 or cje:Cj1509c or cje:Cj1510c